Lysine degradation - Rhodococcus sp. H-CA8f
KEGG pathway rhoh00310
Organism: Rhodococcus sp. H-CA8f (Prokaryotes > Bacteria > Actinomycetota > Rhodococcus)
Projected from a reference pathway through KEGG orthologs, so not all of it need apply to this organism.
Only part of this genome's gene assignments is listed here.
Class: Metabolism > Amino acid metabolism

## Lysine degradation, bacteria, L-lysine => glutarate => succinate/acetyl-CoA (module M00957, partly present)
1) L-Lysine => 5-Aminopentanamide. L-Lysine + Oxygen <=> 5-Aminopentanamide + CO2 + H2O (R00449, EC 1.13.12.2). Catalysed by lysine 2-monooxygenase: CPI83_25990.
2) 5-Aminopentanamide => 5-Aminopentanoate. 5-Aminopentanamide + H2O <=> 5-Aminopentanoate + Ammonia (R02273, EC 3.5.1.30). Catalysed by 5-aminopentanamidase: CPI83_25995.
3) 5-Aminopentanoate <=> 5-Oxopentanoate. 5-Aminopentanoate + 2-Oxoglutarate <=> 5-Oxopentanoate + L-Glutamate (R02274, EC 2.6.1.48). Catalysed by 4-aminobutyrate aminotransferase / (S)-3-amino-2-methylpropionate transaminase / 5-aminovalerate transaminase: gabT (CPI83_02390), gabT (CPI83_25975).
4) 5-Oxopentanoate <=> Glutarate. 5-Oxopentanoate + NAD+ + H2O <=> Glutarate + NADH + H+ (R02401, EC 1.2.1.20). Catalysed by succinate-semialdehyde dehydrogenase / glutarate-semialdehyde dehydrogenase: CPI83_04210, CPI83_08065, CPI83_25970, CPI83_28430.
5) Glutarate + 2-Oxoglutarate => (S)-2-Hydroxyglutarate + Succinate. Reaction R12216.
6) (S)-2-Hydroxyglutarate => 2-Oxoglutarate. Reaction R12217.
7) From the product of step 4: Glutarate => Glutaryl-CoA. Reaction R13035.
8) Glutaryl-CoA => Crotonoyl-CoA. Glutaryl-CoA + Electron-transferring flavoprotein <=> Crotonoyl-CoA + Reduced electron-transferring flavoprotein + CO2 (R02488, EC 1.3.8.6). Catalysed by glutaryl-CoA dehydrogenase: CPI83_05995.
9) Crotonoyl-CoA => (S)-3-Hydroxybutanoyl-CoA. (S)-3-Hydroxybutanoyl-CoA <=> Crotonoyl-CoA + H2O (R03026, EC 4.2.1.17). Catalysed by enoyl-CoA hydratase: CPI83_10435, CPI83_17745; 3-hydroxyacyl-CoA dehydrogenase / enoyl-CoA hydratase / 3-hydroxybutyryl-CoA epimerase: CPI83_26950.
10) (S)-3-Hydroxybutanoyl-CoA <=> Acetoacetyl-CoA. (S)-3-Hydroxybutanoyl-CoA + NAD+ <=> Acetoacetyl-CoA + NADH + H+ (R01975, EC 1.1.1.35). Catalysed by 3-hydroxyacyl-CoA dehydrogenase / enoyl-CoA hydratase / 3-hydroxybutyryl-CoA epimerase: CPI83_26950.
11) Acetoacetyl-CoA => Acetyl-CoA. 2 Acetyl-CoA <=> CoA + Acetoacetyl-CoA (R00238, EC 2.3.1.9). Catalysed by acetyl-CoA C-acetyltransferase: CPI83_03795, CPI83_04300, CPI83_04415, CPI83_07760, CPI83_07765, CPI83_08490, CPI83_08930, CPI83_10735, CPI83_23240, CPI83_23665, CPI83_24590, CPI83_26850, CPI83_26955, CPI83_27860.

## Further reactions
- Enzyme N6-(dihydrolipoyl)lysine => Enzyme N6-(lipoyl)lysine. Enzyme N6-(dihydrolipoyl)lysine + NAD+ <=> Enzyme N6-(lipoyl)lysine + NADH + H+ (R07618, EC 1.8.1.4). Catalysed by dihydrolipoyl dehydrogenase: lpdA (CPI83_00390), lpdA (CPI83_05145), lpdA (CPI83_07300), lpdA (CPI83_21485).
- (S)-5-Amino-3-oxohexanoic acid => Acetoacetate + L-3-Aminobutyryl-CoA. (S)-5-Amino-3-oxohexanoic acid + Acetyl-CoA <=> L-3-Aminobutyryl-CoA + Acetoacetate (R10564, EC 2.3.1.247). Catalysed by 3-keto-5-aminohexanoate cleavage enzyme: CPI83_04595.
- 4-Trimethylammoniobutanal => 4-Trimethylammoniobutanoate. 4-Trimethylammoniobutanal + NAD+ + H2O <=> 4-Trimethylammoniobutanoate + NADH + H+ (R03283, EC 1.2.1.3). Catalysed by aldehyde dehydrogenase (NAD+): CPI83_13165, CPI83_23760, CPI83_26290.
